Gallimonas_sp944367465_corn_gapFilled_adapted (ParkinsonLab/Chicken_microbiome): ammonia assimilation cycle III
Organism: an organism or community that the file does not name
4 reactions and 3 genes.

- ATP + NH3 + Undecaprenyl-diphospho-N-acetylmuramoyl-(N-acetylglucosamine)-L-alanyl-D-glutamyl-L-lysyl-D-alanyl-D-alanine => H+ + ADP + Phosphate + Undecaprenyl-diphospho-N-acetylmuramoyl-(N-acetylglucosamine)-L-alanyl-D-glutaminyl-L-lysyl-D-alanyl-D-alanine in the cytosol. glutamine synthetase, putative (EC 6.3.1.2), encoded by k141_1058_5180_3114.
- ATP + NH3 + Undecaprenyl-diphospho-N-acetylmuramoyl--N-acetylglucosamine-L-ala-D-glu-meso-2-6-diaminopimeloyl-D-ala-D-ala => H+ + ADP + Phosphate + Undecaprenyl-diphospho-N-acetylmuramoyl-(N-acetylglucosamine)-L-alanyl-D-glutaminyl-meso-2,6-diaminopimeloyl-D-alanyl-D-alanine in the cytosol. glutamine synthetase, putative (EC 6.3.1.2), encoded by k141_1058_5180_3114.
- ATP + L-Glutamate + NH3 => H+ + ADP + Phosphate + L-Glutamine in the cytosol. L-Glutamate:ammonia ligase (ADP-forming) (EC 6.3.1.2), encoded by k141_1058_5180_3114.
- H2O + L-Glutamine => L-Glutamate + NH3 in the cytosol. L-Glutamine amidohydrolase (EC 6.3.5.5, 2.7.2.9), encoded by k141_720_3607_6774 and k141_720_2550_3578.

Genes: k141_1058_5180_3114, k141_720_3607_6774, k141_720_2550_3578